AGORA 1.03 Laribacter hongkongensis HLHK9: Methionine and cysteine metabolism
Organism: Laribacter hongkongensis HLHK9
18 reactions and 15 genes.

1. Methyltransferase (5MTHCYST)
   5 Methyltetrahydropteroyltri L glutamate + S-Adenosyl-L-homocysteine + proton <=> S-Adenosyl-L-methionine + Tetrahydropteroyltri L glutamate  (cytosol)
   Genes: 557598.5.peg.457

2. Adenosylhomocysteinase (AHC)
   S-Adenosyl-L-homocysteine + Water <=> Adenosine + L-homocysteine  (cytosol)
   Genes: 557598.5.peg.657

3. O-Acetyl-L-homoserine acetate-lyase (AHSERL3)
   O-Acetyl-L-homoserine + Reduced thioredoxin + thiosulfate(2-) <=> acetate + proton + L-homocysteine + Sulfite + Oxidized thioredoxin  (cytosol)
   Genes: 557598.5.peg.1977 or 557598.5.peg.2392

4. cysteine synthase (Thiosulfate) (CYSS3r)
   O-Acetyl-L-serine + Reduced thioredoxin + thiosulfate(2-) <=> acetate + L-cysteine + proton + Sulfite + Oxidized thioredoxin  (cytosol)
   Genes: 557598.5.peg.1201 or 557598.5.peg.932

5. Cysteine Desulfhydrase (CYSDS), EC 4.4.1.1, 4.4.1.28, 4.4.1.8
   L-cysteine + Water => Hydrogen sulfide + Ammonium + pyruvate  (cytosol)
   Genes: 557598.5.peg.697

6. O-acetylhomoserine (thiol)-lyase (AHSERL2), EC 2.5.1.49
   O-Acetyl-L-homoserine + Hydrogen sulfide => acetate + proton + L-homocysteine  (cytosol)
   Genes: 557598.5.peg.1977 or 557598.5.peg.2392

7. Methionine Synthase (METS), EC 2.1.1.13
   5-Methyltetrahydrofolate + L-homocysteine => proton + L-methionine + 5,6,7,8-Tetrahydrofolate  (cytosol)
   Genes: 557598.5.peg.108

8. Methionine Adenosyltransferase (METAT), EC 2.5.1.6
   ATP + Water + L-methionine => S-Adenosyl-L-methionine + hydrogenphosphate + Diphosphate  (cytosol)
   Genes: 557598.5.peg.563

9. 5 methyltetrahydropteroyltriglutamate homocysteine S methyltransferase (MTHPTGHM)
   5 Methyltetrahydropteroyltri L glutamate + L-homocysteine => L-methionine + Tetrahydropteroyltri L glutamate  (cytosol)
   Genes: 557598.5.peg.457

10. cysteine synthase (CYSS), EC 2.5.1.47, 2.5.1.65
   O-Acetyl-L-serine + Hydrogen sulfide => acetate + L-cysteine + proton  (cytosol)
   Genes: 557598.5.peg.1201 or 557598.5.peg.932

11. O-succinylhomoserine lyase (H2S), irreversible (SHSL2), EC 2.5.1.-, 2.5.1.48
   Hydrogen sulfide + O-Succinyl-L-homoserine => proton + L-homocysteine + Succinate  (cytosol)
   Genes: 557598.5.peg.2392 or 557598.5.peg.1977

12. sulfite reductase (NADPH2) (SULR), EC 1.8.1.2
   3 Water + Hydrogen sulfide + 3 Nicotinamide adenine dinucleotide phosphate <=> 5 proton + 3 Nicotinamide adenine dinucleotide phosphate - reduced + Sulfite  (cytosol)
   Genes: 557598.5.peg.594

13. Cystathionine G-Lyase (CYSTGL), EC 4.4.1.1
   L-cystathionine + Water => 2-Oxobutanoate + L-cysteine + Ammonium  (cytosol)
   Genes: 557598.5.peg.697

14. homoserine O-trans-acetylase (HSERTA), EC 2.3.1.31
   Acetyl-CoA + L-homoserine <=> O-Acetyl-L-homoserine + Coenzyme A  (cytosol)
   Genes: 557598.5.peg.2767

15. RE3009C
   Phosphoadenosine phosphosulfate + Reduced thioredoxin => 2 proton + adenosine 3,5-bismonophosphate(4-) + Sulfite + Oxidized thioredoxin  (cytosol)
   Genes: 557598.5.peg.593 and 557598.5.peg.593

16. Serine acetyltransferase (EC 2.3.1.30) (SERATi)
   Acetyl-CoA + L-serine => O-Acetyl-L-serine + Coenzyme A  (cytosol)
   Genes: 557598.5.peg.104 or 557598.3.peg.793

17. Sulfate reductase (SULFR)
   2 Ferrocytochrome C + 2 proton + sulfate => 2 Ferricytochrome c + Water + Sulfite  (cytosol)

18. L-Serine Ammonia-Lyase Ec:4.3.1.17 (r0060)
   L-serine => Ammonium + pyruvate  (cytosol)
   Genes: 557598.5.peg.2125